One subsystem of Lactobacillus casei Lpc-37 (Tjmoutinho/Lactobacillus), a genome-scale metabolic model of Lacticaseibacillus casei: 8 reactions and 6 genes.
The model file names no subsystems; reactions are grouped by the subsystem or pathway that their identifiers have in BiGG, VMH, KEGG or MetaCyc, so a group may be only a fragment of its pathway.

1. D-erythrose 4-phosphate:NAD+ oxidoreductase, EC 1.2.1.72
   H2O + NAD + D-Erythrose4-phosphate -> NADH + 2 H+ + 4-Phosphoerythronate  (cytosol)
   Genes: 1051656_._3_._peg_._2950 or 1051656_._3_._peg_._956

2. NAD-dependent threonine 4-phosphate dehydrogenase, EC 1.1.1.262
   NAD + 4-(Phosphonooxy)-threonine <-> NADH + H+ + 2-Amino-3-oxo-4-phosphonooxybutyrate  (cytosol)
   Genes: 1051656_._3_._peg_._1653 or 1051656_._3_._peg_._1653

3. rxn05116
   H+ + 2-Amino-3-oxo-4-phosphonooxybutyrate -> CO2 + 3-Amino-2-oxopropyl phosphate  (cytosol)
   Genes: 1051656_._3_._peg_._1653

4. ATP:pyridoxal 5'-phosphotransferase, EC 2.7.1.35
   ATP + Pyridoxal <-> ADP + Pyridoxal phosphate + H+  (cytosol)
   Genes: 1051656_._3_._peg_._2368 or 1051656_._3_._peg_._1207

5. O-Phospho-4-hydroxy-L-threonine phospho-lyase (adding water), EC 4.2.3.1
   H2O + 4-(Phosphonooxy)-threonine -> Phosphate + 4-Hydroxy-L-threonine  (cytosol)
   Genes: 1051656_._3_._peg_._1208

6. ATP:pyridoxine 5'-phosphotransferase, EC 2.7.1.-, 2.7.1.35
   ATP + Pyridoxol <-> ADP + H+ + Pyridoxine phosphate  (cytosol)
   Genes: 1051656_._3_._peg_._2368 or 1051656_._3_._peg_._1207

7. ATP:pyridoxal 5'-phosphotransferase, EC 2.7.1.35
   ATP + PM <-> ADP + H+ + Pyridoxamine phosphate  (cytosol)
   Genes: 1051656_._3_._peg_._2368 or 1051656_._3_._peg_._1207

8. Pyridoxal 5-phosphate synthase
   L-Glutamine + Glyceraldehyde3-phosphate + D-Ribulose5-phosphate -> 3 H2O + Phosphate + Pyridoxal phosphate + L-Glutamate + H+  (cytosol)

Subsystem: Vitamin B6 metabolism